Reactions with no subsystem in Homo sapiens (part 5 of 12)
Subsystem of Generic genome-scale metabolic model of Homo sapiens (vttresearch/Comp2GPR), a genome-scale metabolic model of Homo sapiens. It holds 1522 reactions and 1065 genes.

reaction | equation | compartment | EC | gene rule | PMID
MAR07619: 3'-Phosphoadenylylsulfate:protein-tyrosine O-sulfotransferase | [protein]-L-tyrosine + PAPS <-> [protein]-tyrosine-O-sulfate + H+ + PAP | cytosol | 2.8.2.20 | TPST2 or TPST1 | -
MAR00849: lactosylceramide alpha-2,3-sialyltransferase (CMP-N-acetylneuraminate) | CMP-N-acetylneuraminate + GA2 -> CMP + GM2 + H+ | cytosol | 2.4.3.9 | ST6GALNAC2 or ST3GAL5 | -
MAR00850: exo-alpha-sialidase (GM2) | GM2 + H2O -> GA2 + N-acetylneuraminate | cytosol | 3.2.1.18 | NEU2 or NEU3 or NEU4 or NEU1 | -
MAR00851: ST8 alpha-N-acetyl-neuraminide alpha-2,8-sialyltransferase (CMP-N-acetylneuraminate) | CMP-N-acetylneuraminate + GM2 -> CMP + GD2 + H+ | cytosol | 2.4.3.8 | ST8SIA1 | -
MAR00825: exo-alpha-sialidase (GM3) | GM3 + H2O -> LacCer pool + N-acetylneuraminate | cytosol | 3.2.1.18 | NEU2 or NEU3 or NEU4 or NEU1 | -
MAR00838: exo-alpha-sialidase (GD1a) | GD1a + H2O -> GM1 + N-acetylneuraminate | cytosol | 3.2.1.18 | NEU2 or NEU3 or NEU4 or NEU1 | -
MAR00852: ST8 alpha-N-acetyl-neuraminide alpha-2,8-sialyltransferase (CMP-N-acetylneuraminate) | CMP-N-acetylneuraminate + GM1 -> CMP + GD1b + H+ | cytosol | 2.4.3.8 | ST8SIA1 | -
MAR00914: galactosylceramidase (psychosine) | H2O + psychosine -> galactose + sphingosine | lysosome | 3.2.1.46 | GALC | 8281145
MAR00961: arachidonate 12-lipoxygenase, 12S type (5(S)-HETE) | 5(S)-HETE + 2 H+ + O2 -> H2O + leukotriene B4 | cytosol | 1.13.11.31 | ALOX12 | 1326548, 7929234
MAR00964: arachidonate 12-lipoxygenase, 12S type (5(S)-HETE) | 5(S)-HETE + 2 H+ + O2 -> H2O + leukotriene B4 | mitochondria | 1.13.11.31 | ALOX12 | 1326548, 7929234
MAR00967: arachidonate 12-lipoxygenase, 12S type (5(S)-HETE) | 5(S)-HETE + 2 H+ + O2 -> H2O + leukotriene B4 | endoplasmic reticulum | 1.13.11.31 | ALOX12 | 1326548, 7929234
MAR00971: arachidonate 5-lipoxygenase (5(S)-HETE) | 5(S)-HETE + 2 H+ + O2 -> 5,15-DiHETE + H2O | cytosol | 1.13.11.34 | ALOX5 | 1326548, 7929234
MAR00973: carbonyl reductase (NADPH) (5(S)-HETE) | 5(S)-HETE + NADP+ <-> 5-oxo-ETE + H+ + NADPH | cytosol | 1.1.1.184 | DHRS4 or CBR1 or CBR3 | 1326548, 7929234
MAR00976: arachidonate 12-lipoxygenase, 12S type (5-oxo-ETE) | 5-oxo-ETE + 2 H+ + O2 -> 5-oxo-12-HETE + H2O | cytosol | 1.13.11.31 | ALOX12 | 7929234, 1326548
MAR00980: carbonyl reductase (NADPH) (5,12-DiHETE) | 5,12-DiHETE + NADP+ <-> 5-oxo-12-HETE + H+ + NADPH | cytosol | 1.1.1.184 | DHRS4 or CBR1 or CBR3 | 7929234, 1326548
MAR01186: 5-oxo-(6E)-12-epi-LTB4 to 5-oxo-12-HETE conversion | 5-oxo-(6E)-12-epi-LTB4 <-> 5-oxo-12-HETE | cytosol | - | - | 1326548, 7929234
MAR00981: leukotriene-B4 20-monooxygenase (5,12-DiHETE) | 5,12-DiHETE + H+ + NADPH + O2 -> 5,12,20-TriHETE + H2O + NADP+ | cytosol | 1.14.14.94 | CYP4F11 or CYP4F22 or CYP4F2 or CYP4F8 or CYP4F3 | 9837935, 2377602, 10224163
MAR00996: prostaglandin-endoperoxide synthase (arachidonate) | arachidonate + H+ + NADPH + O2 -> 15(R)-HETE + H2O + NADP+ | peroxisome | 1.14.99.1 | PTGS2 or PTGS1 | -
MAR00999: arachidonate 5-lipoxygenase (15(R)-HETE) | 15(R)-HETE + O2 -> (5S,6S)-epoxy-(15R)-hydroxy-ETE + H2O | peroxisome | 1.13.11.34 | ALOX5 | 11323741, 11323741, 9870464
MAR01003: microsomal epoxide hydrolase ((5S,6S)-epoxy-(15R)-hydroxy-ETE) | (5S,6S)-epoxy-(15R)-hydroxy-ETE + H2O <-> 15-epi-lipoxin A4 | peroxisome | 3.3.2.9, 3.3.2.10 | EPHX2 or EPHX1 | 11323741, 9870464, 11323741
MAR01007: microsomal epoxide hydrolase ((5S,6S)-epoxy-(15R)-hydroxy-ETE) | (5S,6S)-epoxy-(15R)-hydroxy-ETE + H2O <-> 15-epi-lipoxin B4 | peroxisome | 3.3.2.9, 3.3.2.10 | EPHX2 or EPHX1 | 11323741, 11323741, 9870464
MAR01013: arachidonate 5-lipoxygenase (14,15-DiHETE) | 14,15-DiHETE + 2 H+ + O2 -> H2O + lipoxin B4 | cytosol | 1.13.11.34 | ALOX5 | 9870464, 11323741
MAR01014: arachidonate 5-lipoxygenase (14,15-DiHETE) | 14,15-DiHETE + 2 H+ + O2 -> H2O + lipoxin B4 | nucleus | 1.13.11.34 | ALOX5 | 9870464, 11323741
MAR01015: arachidonate 5-lipoxygenase (15(S)-HPETE) | 15(S)-HPETE + O2 -> 5,6-epoxytetraene + H2O2 | cytosol | 1.13.11.34 | ALOX5 | 9870464, 11323741
MAR01093: arachidonate 12-lipoxygenase (5,6-epoxytetraene) | 5,6-epoxytetraene + H2O + NADP+ <-> H+ + leukotriene A4 + NADPH + O2 | cytosol | 1.13.11.31, 1.13.11.34 | ALOX5 or ALOX12 | 10224163, 9870464, 11323741
MAR01092: leukotriene A4 hydrolysis | H2O + leukotriene A4 -> 12-epi-LTB4 | cytosol | - | - | -
MAR01016: arachidonate 5-lipoxygenase (15(S)-HPETE) | 15(S)-HPETE + O2 -> 5,6-epoxytetraene + H2O2 | nucleus | 1.13.11.34 | ALOX5 | 9870464, 11323741
MAR01017: arachidonate 5-lipoxygenase (15(S)-HPETE) | 15(S)-HPETE + O2 -> 5,6-epoxytetraene + H2O2 | endoplasmic reticulum | 1.13.11.34 | ALOX5 | 9870464, 11323741
MAR01018: arachidonate 5-lipoxygenase (15(S)-HPETE) | 15(S)-HPETE + FAD -> 5,6-epoxytetraene + FADH2 | peroxisome | 1.13.11.34 | ALOX5 | 9870464, 11323741
MAR01040: 12(S)-HETE oxidation | 12(S)-HETE + NADP+ -> 12-oxoETE + H+ + NADPH | cytosol | - | - | -
MAR01055: microsomal epoxide hydrolase (hepoxilin A3) | H2O + hepoxilin A3 <-> trioxilin A3 | cytosol | 3.3.2.9, 3.3.2.10 | EPHX2 or EPHX1 | 3942774
MAR01057: microsomal epoxide hydrolase (hepoxilin A3) | H2O + hepoxilin A3 <-> trioxilin A3 | endoplasmic reticulum | 3.3.2.9, 3.3.2.10 | EPHX2 or EPHX1 | 3942774
MAR01058: microsomal epoxide hydrolase (hepoxilin A3) | H2O + hepoxilin A3 <-> trioxilin A3 | peroxisome | 3.3.2.9, 3.3.2.10 | EPHX2 or EPHX1 | 3942774
MAR01059: leukotriene-B4 20-monooxygenase (hepoxilin A3) | H+ + hepoxilin A3 + NADPH + O2 -> 20-OH-hepoxilin A3 + H2O + NADP+ | cytosol | 1.14.14.94 | CYP4F11 or CYP4F22 or CYP4F2 or CYP4F8 or CYP4F3 | 9837935, 2377602, 10224163
MAR01061: leukotriene-B4 20-monooxygenase (hepoxilin A3) | H+ + hepoxilin A3 + NADPH + O2 -> 20-OH-hepoxilin A3 + H2O + NADP+ | endoplasmic reticulum | 1.14.14.94 | CYP4F11 or CYP4F22 or CYP4F2 or CYP4F8 or CYP4F3 | 9837935, 2377602, 10224163
MAR01068: 3-hydroxyacyl-CoA dehydrogenase (14,15-EET) | 14,15-EET + ATP + CoA + 2 H2O + NAD+ + O2 -> 12,13-epoxy-(6Z,9Z)-octadecadienoic acid + acetyl-CoA + AMP + H2O2 + NADH + PPi | cytosol | 1.1.1.35, 1.3.3.6, 2.3.1.176, 2.3.1.16, 3.1.2.2, 4.2.1.17, 5.1.99.4, 6.2.1.- | ACAA1 or HSD17B10 or HADHA or ACOX3 or ACOT7 or ACOT8 or ACOT2 or ECHS1 or SLC27A1 or HSD17B4 or BAAT or HADHB or HADH or SLC27A2 or SLC27A3 or AASDH or ACOX1 or ACSF2 or SLC27A4 or ACAA2 or ACSF3 or ACOT4 or ACOT1 or AMACR | -
MAR01069: 3-hydroxyacyl-CoA dehydrogenase (12,13-epoxy-(6Z,9Z)-octadecadienoic acid) | 12,13-epoxy-(6Z,9Z)-octadecadienoic acid + ATP + CoA + 2 H2O + NAD+ + O2 -> 10,11-epoxy-(4Z,7Z)-hexadecadienoic acid + acetyl-CoA + AMP + 2 H+ + H2O2 + NADH + PPi | cytosol | 1.1.1.35, 1.3.3.6, 2.3.1.176, 2.3.1.16, 3.1.2.2, 4.2.1.17, 5.1.99.4, 6.2.1.- | ACAA1 or HSD17B10 or HADHA or ACOX3 or ACOT7 or ACOT8 or ACOT2 or ECHS1 or SLC27A1 or HSD17B4 or BAAT or HADHB or HADH or SLC27A2 or SLC27A3 or AASDH or ACOX1 or ACSF2 or SLC27A4 or ACAA2 or ACSF3 or ACOT4 or ACOT1 or AMACR | -
MAR01070: 3-hydroxyacyl-CoA dehydrogenase (10,11-epoxy-(4Z,7Z)-hexadecadienoic acid) | 10,11-epoxy-(4Z,7Z)-hexadecadienoic acid + ATP + CoA + H+ + 2 H2O + NAD+ + O2 -> 8,9-epoxy-(5Z)-tetradecenoic acid + acetyl-CoA + AMP + H2O2 + NADH + PPi | cytosol | 1.1.1.35, 1.3.3.6, 2.3.1.176, 2.3.1.16, 3.1.2.2, 4.2.1.17, 5.1.99.4, 6.2.1.- | ACAA1 or HSD17B10 or HADHA or ACOX3 or ACOT7 or ACOT8 or ACOT2 or ECHS1 or SLC27A1 or HSD17B4 or BAAT or HADHB or HADH or SLC27A2 or SLC27A3 or AASDH or ACOX1 or ACSF2 or SLC27A4 or ACAA2 or ACSF3 or ACOT4 or ACOT1 or AMACR | -
MAR01071: leukotriene-B4 20-monooxygenase (12(S)-HETE) | 12(S)-HETE + H+ + NADPH + O2 -> 12,20-diHETE + H2O + NADP+ | cytosol | 1.14.14.94 | CYP4F11 or CYP4F22 or CYP4F2 or CYP4F8 or CYP4F3 | 3040745
MAR01072: leukotriene-B4 20-monooxygenase (12(S)-HETE) | 12(S)-HETE + H+ + NADPH + O2 -> 12,20-diHETE + H2O + NADP+ | endoplasmic reticulum | 1.14.14.94 | CYP4F11 or CYP4F22 or CYP4F2 or CYP4F8 or CYP4F3 | 3040745
MAR01073: arachidonate 12-lipoxygenase, 12S type (12(S)-HETE) | 12(S)-HETE + 2 H+ + O2 -> 11,12-dihydroxy-(5E,7E,9E,14Z)-eicosatetraenoate + H2O | cytosol | 1.13.11.31 | ALOX12 | -
MAR01074: 12(S)-HETE reduction | 12(S)-HETE + H+ + NADH <-> 12-hetre + NAD+ | cytosol | 1.3.1.- | PTGR1 or HSD17B12 or TECRL | -
MAR01084: gamma-glutamyltransferase (leukotriene C4) | H+ + leukotriene C4 -> 5-L-gamma-glutamyl + LTD4 | extracellular | 2.3.2.2 | GGT5 or GGT1 or GGTLC2 or GGT7 or GGTLC1 or GGT6 | 6122208
MAR01091: N-acetyl-LTE4 to leukotriene E4 conversion | CoA + H+ + N-acetyl-LTE4 <-> acetyl-CoA + leukotriene E4 | nucleus | 2.3.1.- | ZDHHC6 or LPCAT2 or NAT14 or SH3GLB1 or ZDHHC8 or NAA10 or PORCN or ZDHHC15 or PLA2G15 or ZDHHC2 or NAA60 or PLAAT2 or ESCO1 or MBOAT2 or NAT8 or LPCAT1 or ZDHHC7 or ZDHHC1 or ZDHHC3 or ZDHHC19 or NAT16 or MBOAT1 or ZDHHC24 or ZDHHC14 or ZDHHC21 or ZDHHC13 or ZDHHC22 or SATL1 or ZDHHC17 or ZDHHC9 or ZDHHC11 or ZDHHC11B or NAA80 | 9870464, 9755286, 10833489, 9526099
MAR01096: arachidonate 12-lipoxygenase (leukotriene A4) | H+ + leukotriene A4 + NADPH + O2 -> 5,6-epoxytetraene + H2O + NADP+ | nucleus | 1.13.11.31, 1.13.11.34 | ALOX5 or ALOX12 | 10224163, 9870464, 11323741
MAR01097: 15-hydroxyprostaglandin dehydrogenase (15-oxo-lipoxin A4) | 15-oxo-lipoxin A4 + H+ + NADH <-> lipoxin A4 + NAD+ | cytosol | 1.1.1.141 | HPGD | -
MAR01099: 15-hydroxyprostaglandin dehydrogenase (13,14-dihydro-15-oxo-lipoxin A4) | 13,14-dihydro-15-oxo-lipoxin A4 + H+ + NADPH <-> 13,14-dihydro-lipoxin A4 + NADP+ | cytosol | 1.1.1.141 | HPGD | -
MAR01123: carbonyl reductase (NADPH) (10,11-dihydro-12R-hydroxy-LTC4) | 10,11-dihydro-12R-hydroxy-LTC4 + NADP+ <-> 12-oxo-c-LTB3 + H+ + NADPH | cytosol | 1.1.1.184 | DHRS4 or CBR1 or CBR3 | 8244977
MAR01124: carbonyl reductase (NADPH) (10,11-dihydro-12R-hydroxy-LTC4) | 10,11-dihydro-12R-hydroxy-LTC4 + NADP+ <-> 12-oxo-c-LTB3 + H+ + NADPH | mitochondria | 1.1.1.184 | DHRS4 or CBR1 or CBR3 | 8244977
MAR01125: carbonyl reductase (NADPH) (10,11-dihydro-12R-hydroxy-LTC4) | 10,11-dihydro-12R-hydroxy-LTC4 + NADP+ <-> 12-oxo-c-LTB3 + H+ + NADPH | peroxisome | 1.1.1.184 | DHRS4 or CBR1 or CBR3 | 8244977
MAR01129: alcohol dehydrogenase (20-OH-LTB4) | 20-OH-LTB4 + NAD+ <-> 20-oxo-LTB4 + H+ + NADH | cytosol | 1.1.1.1 | ADHFE1 or ADH6 or ADH1A or ADH7 or ADH5 or ADH4 or ADH1C | 9862787, 11368003, 9799565
MAR01132: aldehyde dehydrogenase (NAD(+)) (20-COOH-LTB4) | 20-COOH-LTB4 + 2 H+ + NADH <-> 20-oxo-LTB4 + H2O + NAD+ | cytosol | 1.2.1.3 | ALDH3A2 or ALDH2 or ALDH1B1 or ALDH9A1 or ALDH7A1 | 9799565, 9862787, 11368003
MAR01130: alcohol dehydrogenase (20-OH-LTB4) | 20-OH-LTB4 + NAD+ <-> 20-oxo-LTB4 + H+ + NADH | mitochondria | 1.1.1.1 | ADHFE1 or ADH6 or ADH1A or ADH7 or ADH5 or ADH4 or ADH1C | 9862787, 11368003, 9799565
MAR01133: aldehyde dehydrogenase (NAD(+)) (20-COOH-LTB4) | 20-COOH-LTB4 + 2 H+ + NADH <-> 20-oxo-LTB4 + H2O + NAD+ | mitochondria | 1.2.1.3 | ALDH3A2 or ALDH2 or ALDH1B1 or ALDH9A1 or ALDH7A1 | 9799565, 9862787, 11368003
MAR01131: alcohol dehydrogenase (20-OH-LTB4) | 20-OH-LTB4 + NAD+ <-> 20-oxo-LTB4 + H+ + NADH | endoplasmic reticulum | 1.1.1.1 | ADH6 or ADH1A or ADH7 or ADH5 or ADH4 or ADH1C | 9862787, 11368003, 9799565
MAR01134: aldehyde dehydrogenase (NAD(+)) (20-COOH-LTB4) | 20-COOH-LTB4 + 2 H+ + NADH <-> 20-oxo-LTB4 + H2O + NAD+ | endoplasmic reticulum | 1.2.1.3 | ALDH3A2 or ALDH2 or ALDH1B1 or ALDH9A1 or ALDH7A1 | 9799565, 9862787, 11368003
MAR01136: 20-dihydroxy-LTB4 to 20-oxo-LTB4 conversion | 20-dihydroxy-LTB4 <-> 20-oxo-LTB4 + H2O | endoplasmic reticulum | - | - | 9799565, 9862787, 11368003
MAR01142: 20-COOH-LTB4 hydrolysis | 20-COOH-LTB4 + H+ + H2O <-> 20-trihydroxy-LTB4 | endoplasmic reticulum | - | - | 9799565, 9862787, 11368003
MAR01149: cytochrome P450 (5-oxo-6-trans-LTB4) | 5-oxo-6-trans-LTB4 + H+ + NADPH <-> 6,7-dihydro-5-oxo-LTB4 + NADP+ | cytosol | - | CYP3A43 or CYP2D6 or CYP3A5 or CYP2E1 or CYP2J2 or CYP1B1 or CYP2C9 or CYP2C8 or CYP1A1 or CYP1A2 or CYP4B1 or CYP2U1 or CYP3A4 or CYP3A7 or CYP2S1 or CYP4F11 or CYP4Z1 or CYP4F12 or CYP2B6 or CYP2F1 or CYP2A13 or CYP2A7 or CYP2A6 | -
MAR01150: cytochrome P450 (5-oxo-6-trans-LTB4) | 5-oxo-6-trans-LTB4 + H+ + NADPH <-> 6,7-dihydro-5-oxo-LTB4 + NADP+ | mitochondria | - | CYP3A43 or CYP2C18 or CYP2E1 or CYP2J2 or CYP1B1 or CYP2C9 or CYP2C8 or CYP1A1 or CYP1A2 or CYP4B1 or CYP2U1 or CYP3A4 or CYP3A7 or CYP2S1 or CYP4F11 or CYP4Z1 or CYP4F12 or CYP4F8 or CYP2B6 or CYP2F1 or CYP2A13 or CYP2A7 or CYP2A6 | -
MAR01151: cytochrome P450 (5-oxo-6-trans-LTB4) | 5-oxo-6-trans-LTB4 + H+ + NADPH <-> 6,7-dihydro-5-oxo-LTB4 + NADP+ | endoplasmic reticulum | - | CYP3A43 or CYP2D6 or CYP3A5 or CYP2E1 or CYP2J2 or CYP1B1 or CYP2C9 or CYP2C8 or CYP1A1 or CYP1A2 or CYP4B1 or CYP2U1 or CYP3A4 or CYP2S1 or CYP4F11 or CYP4Z1 or CYP4F12 or CYP4F8 or CYP2F1 or CYP2A13 or CYP2A7 or CYP2A6 | -
MAR01152: cytochrome P450 (5-oxo-6-trans-LTB4) | 5-oxo-6-trans-LTB4 + H+ + NADPH <-> 6,7-dihydro-5-oxo-LTB4 + NADP+ | peroxisome | - | CYP3A43 or CYP2D6 or CYP3A5 or CYP2C18 or CYP2E1 or CYP2J2 or CYP1B1 or CYP2C9 or CYP2C8 or CYP1A1 or CYP1A2 or CYP4B1 or CYP2U1 or CYP3A4 or CYP3A7 or CYP2S1 or CYP4F11 or CYP4Z1 or CYP4F12 or CYP4F8 or CYP2B6 or CYP2F1 or CYP2A13 or CYP2A7 or CYP2A6 | -
MAR01162: acyl-CoA oxidase (5-oxo-12(R)-hydroxy-eicosa-(8E,10E,14Z)-trienoyl-CoA) | 5-oxo-12(R)-hydroxy-eicosa-(8E,10E,14Z)-trienoyl-CoA + FAD -> 5-oxo-12(R)-hydroxy-eicosa-(2E,8E,10E,14Z)-tetraenoyl-CoA + FADH2 | peroxisome | 1.3.3.6 | ACOX3 or ACOX1 | 7649996
MAR01174: acetyl-CoA C-acyltransferase | 3-oxo-10(R)-hydroxy-octadeca-(6E,8E,12Z)-trienoate + CoA -> 8(R)-hydroxy-hexadeca-(4E,6E,10Z)-trienoate + acetyl-CoA | mitochondria | 2.3.1.16, 1.1.1.211 | HADHA and HADHB and ACAA2 | 11356170
MAR01175: acyl-CoA oxidase (8(R)-hydroxy-hexadeca-(4E,6E,10Z)-trienoate) | 8(R)-hydroxy-hexadeca-(4E,6E,10Z)-trienoate + O2 -> 8(R)-hydroxy-hexadeca-(2E,4E,6E,10Z)-tetraenoate + H2O2 | mitochondria | 1.3.3.6 | ACOX3 or ACOX1 | 11356170
MAR01176: 2,4-dienoyl-CoA reductase (8(R)-hydroxy-hexadeca-(2E,4E,6E,10Z)-tetraenoate) | 8(R)-hydroxy-hexadeca-(2E,4E,6E,10Z)-tetraenoate + H+ + NADPH -> 8(R)-hydroxy-hexadeca-(2E,6E,10Z)-trienoate + NADP+ | mitochondria | 1.3.1.34 | DECR1 | 11356170
MAR01177: hydroxyacyl-CoA dehydrogenase trifunctional multienzyme complex | 8(R)-hydroxy-hexadeca-(2E,6E,10Z)-trienoate + H2O -> 3(S),8(R)-dihydroxy-(6E,10Z)-hexadecadienoate | mitochondria | 4.2.1.17 | HADHA | 11356170
MAR01178: 3-hydroxyacyl-CoA dehydrogenase (3(S),8(R)-dihydroxy-(6E,10Z)-hexadecadienoate) | 3(S),8(R)-dihydroxy-(6E,10Z)-hexadecadienoate + NAD+ -> 3-oxo-8(R)-hydroxy-hexadeca-(6E,10Z)-dienoate + H+ + NADH | mitochondria | 1.1.1.35, 1.1.1.211 | HSD17B10 and HADHA and HADH | 11356170
MAR01179: acetyl-CoA C-acyltransferase (3-oxo-8(R)-hydroxy-hexadeca-(6E,10Z)-dienoate) | 3-oxo-8(R)-hydroxy-hexadeca-(6E,10Z)-dienoate + CoA -> 6(R)-hydroxy-tetradeca-(4E,8Z)-dienoate + acetyl-CoA | mitochondria | 2.3.1.16, 1.1.1.211 | HADHA and HADHB and ACAA2 | 11356170
MAR01180: acyl-CoA oxidase (6(R)-hydroxy-tetradeca-(4E,8Z)-dienoate) | 6(R)-hydroxy-tetradeca-(4E,8Z)-dienoate + O2 -> 6(R)-hydroxy-tetradeca-(2E,4E,8Z)-trienoate + H2O2 | mitochondria | 1.3.3.6 | ACOX3 or ACOX1 | 11356170
MAR01181: 2,4-dienoyl-CoA reductase (6(R)-hydroxy-tetradeca-(2E,4E,8Z)-trienoate) | 6(R)-hydroxy-tetradeca-(2E,4E,8Z)-trienoate + H+ + NADPH <-> 6(R)-hydroxy-tetradeca-(2E,8Z)-dienoate + NADP+ | mitochondria | 1.3.1.34 | DECR1 | 11356170
MAR01182: hydroxyacyl-CoA dehydrogenase trifunctional multienzyme complex | 6(R)-hydroxy-tetradeca-(2E,8Z)-dienoate + H2O -> 3(S),6(R)-dihydroxy-tetradec-(8Z)-enoate | mitochondria | 4.2.1.17 | HADHA | 11356170
MAR01183: 3-hydroxyacyl-CoA dehydrogenase (3(S),6(R)-dihydroxy-tetradec-(8Z)-enoate) | 3(S),6(R)-dihydroxy-tetradec-(8Z)-enoate + NAD+ -> 3-oxo-6(R)-hydroxy-tetradec-8-cis-enoate + H+ + NADH | mitochondria | 1.1.1.35, 1.1.1.211 | HSD17B10 and HADHA and HADH | 11356170
MAR01184: acetyl-CoA C-acyltransferase (3-oxo-6(R)-hydroxy-tetradec-8-cis-enoate) | 3-oxo-6(R)-hydroxy-tetradec-8-cis-enoate + CoA -> 4(R)-hydroxy-dodec-(6Z)-enoate + acetyl-CoA | mitochondria | 2.3.1.16, 1.1.1.211 | HADHA and HADHB and ACAA2 | 11356170
MAR01185: (2E)-dodecenoyl-CoA formation | 4(R)-hydroxy-dodec-(6Z)-enoate + CoA -> (2E)-dodecenoyl-CoA + H+ + O2 | mitochondria | - | - | -
MAR01221: acetyl-CoA C-acyltransferase (3-oxo-8(S)-hydroxy-hexadeca-(6E,10Z)-dienoate) | 3-oxo-8(S)-hydroxy-hexadeca-(6E,10Z)-dienoate + CoA <-> 6(S)-hydroxy-tetradeca-(4E,8Z)-dienoate + acetyl-CoA | mitochondria | 2.3.1.16, 1.1.1.211 | HADHA and HADHB and ACAA2 | 11356170
MAR01223: acyl-CoA oxidase (6(S)-hydroxy-tetradeca-(4E,8Z)-dienoate) | 6(S)-hydroxy-tetradeca-(4E,8Z)-dienoate + O2 -> 6(S)-hydroxy-tetradeca-(2E,4E,8Z)-trienoate + H2O2 | mitochondria | 1.3.3.6 | ACOX3 or ACOX1 | 11356170
MAR01222: 2,4-dienoyl-CoA reductase (6(S)-hydroxy-tetradeca-(2E,4E,8Z)-trienoate) | 6(S)-hydroxy-tetradeca-(2E,4E,8Z)-trienoate + H+ + NADPH <-> 6(S)-hydroxy-tetradeca-(2E,8Z)-dienoate + NADP+ | mitochondria | 1.3.1.34 | DECR1 | 11356170
MAR01224: hydroxyacyl-CoA dehydrogenase trifunctional multienzyme complex | 6(S)-hydroxy-tetradeca-(2E,8Z)-dienoate + H2O -> 3(S),6(S)-dihydroxy-tetradec-(8Z)-enoate | mitochondria | 4.2.1.17 | HADHA | 11356170
MAR01225: 3-hydroxyacyl-CoA dehydrogenase (3(S),6(S)-dihydroxy-tetradec-(8Z)-enoate) | 3(S),6(S)-dihydroxy-tetradec-(8Z)-enoate + NAD+ -> 3-oxo-6(S)-hydroxy-tetradec-(8Z)-enoate + H+ + NADH | mitochondria | 1.1.1.35, 1.1.1.211 | HSD17B10 and HADHA and HADH | 11356170
MAR01226: acetyl-CoA C-acyltransferase (3-oxo-6(S)-hydroxy-tetradec-(8Z)-enoate) | 3-oxo-6(S)-hydroxy-tetradec-(8Z)-enoate + CoA -> 4(S)-hydroxy-dodec-(6Z)-enoate + acetyl-CoA | mitochondria | 2.3.1.16, 1.1.1.211 | HADHA and HADHB and ACAA2 | 11356170
MAR01227: (2E)-dodecenoyl-CoA formation | 4(S)-hydroxy-dodec-(6Z)-enoate + CoA -> (2E)-dodecenoyl-CoA + H+ + O2 | mitochondria | - | - | -
MAR03794: amino-acid N-acetyltransferase (N-acetyl-L-alanine) | CoA + H+ + N-acetyl-L-alanine <-> acetyl-CoA + alanine | mitochondria | 2.3.1.1 | - | 12594532, 12459178
MAR03922: N-acetylglutamate synthase (N-acetyl-L-cystathionine) | CoA + H+ + N-acetyl-L-cystathionine <-> acetyl-CoA + L-cystathionine | mitochondria | 2.3.1.1 | NAGS | 7126172
MAR01197: 6,7-dihydro-12-epi-LTB4 oxidation | 6,7-dihydro-12-epi-LTB4 + NADP+ <-> 6,7-dihydro-5-oxo-12-epi-LTB4 + H+ + NADPH | cytosol | - | - | -
MAR01198: 6,7-dihydro-12-epi-LTB4 oxidation | 6,7-dihydro-12-epi-LTB4 + NADP+ <-> 6,7-dihydro-5-oxo-12-epi-LTB4 + H+ + NADPH | mitochondria | - | - | -
MAR01199: 6,7-dihydro-12-epi-LTB4 oxidation | 6,7-dihydro-12-epi-LTB4 + NADP+ <-> 6,7-dihydro-5-oxo-12-epi-LTB4 + H+ + NADPH | peroxisome | - | - | -
MAR01205: acyl-CoA oxidase 3, pristanoyl | 5-oxo-12(S)-hydroxy-eicosa-(8E,10E,14Z)-trienoyl-CoA + FAD -> 5-oxo-12(S)-hydroxy-eicosa-(2E,8E,10E,14Z)-tetraenoyl-CoA + FADH2 | peroxisome | 1.3.3.6 | ACOX3 | 7649996
MAR01212: palmitoyl-CoA hydrolase (3-oxo-10(S)-hydroxy-octadeca-(6E,8E,12Z)-trienoyl-CoA) | 3-oxo-10(S)-hydroxy-octadeca-(6E,8E,12Z)-trienoyl-CoA + H2O -> 3-oxo-10(S)-hydroxy-octadeca-(6E,8E,12Z)-trienoate + CoA + H+ | mitochondria | 3.1.2.2 | ACOT7 or ACOT2 or BAAT or ACOT4 or ACOT1 or ACOT6 | 11673457
MAR01216: acetyl-CoA C-acyltransferase | 3-oxo-10(S)-hydroxy-octadeca-(6E,8E,12Z)-trienoate + CoA -> 8(S)-hydroxy-hexadeca-(4E,6E,10Z)-trienoate + acetyl-CoA | mitochondria | 2.3.1.16, 1.1.1.211 | HADHA and HADHB and ACAA2 | 11356170
MAR01217: acyl-CoA oxidase (8(S)-hydroxy-hexadeca-(4E,6E,10Z)-trienoate) | 8(S)-hydroxy-hexadeca-(4E,6E,10Z)-trienoate + O2 -> 8(S)-hydroxy-hexadeca-(2E,4E,6E,10Z)-tetraenoate + H2O2 | mitochondria | 1.3.3.6 | ACOX3 or ACOX1 | 11356170
MAR01218: 2,4-dienoyl-CoA reductase (8(S)-hydroxy-hexadeca-(2E,4E,6E,10Z)-tetraenoate) | 8(S)-hydroxy-hexadeca-(2E,4E,6E,10Z)-tetraenoate + H+ + NADPH -> 8(S)-hydroxy-hexadeca-(2E,6E,10Z)-trienoate + NADP+ | mitochondria | 1.3.1.34 | DECR1 | 11356170
MAR01219: hydroxyacyl-CoA dehydrogenase trifunctional multienzyme complex | 3(S),8(S)-dihydroxy-(6E,10Z)-hexadecadienoate <-> 8(S)-hydroxy-hexadeca-(2E,6E,10Z)-trienoate + H2O | mitochondria | 4.2.1.17 | HADHA | 11356170
MAR01213: palmitoyl-CoA hydrolase (3-oxo-10(S)-hydroxy-octadeca-(6E,8E,12Z)-trienoyl-CoA) | 3-oxo-10(S)-hydroxy-octadeca-(6E,8E,12Z)-trienoyl-CoA + H2O -> 3-oxo-10(S)-hydroxy-octadeca-(6E,8E,12Z)-trienoate + CoA + H+ | peroxisome | 3.1.2.2 | ACOT7 or ACOT2 or BAAT or ACOT4 or ACOT1 or ACOT6 | 11673457
MAR01220: 3-hydroxyacyl-CoA dehydrogenase (3(S),8(S)-dihydroxy-(6E,10Z)-hexadecadienoate) | 3(S),8(S)-dihydroxy-(6E,10Z)-hexadecadienoate + NAD+ <-> 3-oxo-8(S)-hydroxy-hexadeca-(6E,10Z)-dienoate + H+ + NADH | mitochondria | 1.1.1.35, 1.1.1.211 | HSD17B10 and HADHA and HADH | 11356170
MAR01234: leukotriene-B4 20-monooxygenase (10,11-dihydro-LTB4) | 10,11-dihydro-LTB4 + H+ + NADPH + O2 -> 20-OH-10,11-dihydro-LTB4 + H2O + NADP+ | cytosol | 1.14.14.94 | CYP4F11 or CYP4F22 or CYP4F2 or CYP4F8 or CYP4F3 | 9862787, 8244977
MAR01235: leukotriene-B4 20-monooxygenase (10,11-dihydro-LTB4) | 10,11-dihydro-LTB4 + H+ + NADPH + O2 -> 20-OH-10,11-dihydro-LTB4 + H2O + NADP+ | endoplasmic reticulum | 1.14.14.94 | CYP4F11 or CYP4F22 or CYP4F2 or CYP4F8 or CYP4F3 | 9862787, 8244977
MAR01244: carbonyl reductase (NADPH) (20-COOH-10,11-dihydro-LTB4) | 20-COOH-10,11-dihydro-LTB4 + NADP+ -> 20-COOH-LTB4 + H+ + NADPH | cytosol | 1.1.1.184 | DHRS4 or CBR1 or CBR3 | 9862787, 8847485
MAR01248: long-chain-fatty-acid-CoA ligase (20-COOH-LTB4) | 20-COOH-LTB4 + ATP + CoA -> 20-CoA-20-oxo-LTB4 + AMP + PPi | cytosol | 6.2.1.3 | ACSL4 or ACSBG1 or ACSL3 or ACSBG2 or SLC27A2 or ACSL1 or ACSL6 or ACSL5 | 9784915
MAR01245: carbonyl reductase (NADPH) (20-COOH-10,11-dihydro-LTB4) | 20-COOH-10,11-dihydro-LTB4 + NADP+ -> 20-COOH-LTB4 + H+ + NADPH | mitochondria | 1.1.1.184 | DHRS4 or CBR1 or CBR3 | 9862787, 8847485
MAR01247: 20-COOH-LTB4 oxidation | 20-COOH-LTB4 + CoA + FAD + H2O + NAD+ -> 18-COOH-LTB4 + acetyl-CoA + FADH2 + H+ + NADH | mitochondria | - | - | -
MAR01249: long-chain-fatty-acid-CoA ligase (20-COOH-LTB4) | 20-COOH-LTB4 + ATP + CoA -> 20-CoA-20-oxo-LTB4 + AMP + PPi | mitochondria | 6.2.1.3 | ACSL4 or ACSBG1 or ACSL3 or ACSBG2 or SLC27A2 or ACSL1 or ACSL6 or ACSL5 | 9784915
MAR01253: acyl-CoA oxidase (20-CoA-20-oxo-LTB4) | 20-CoA-20-oxo-LTB4 + O2 -> (18E)-20-oxo-20-CoA-LTB4 + H2O2 | mitochondria | 1.3.3.6 | ACADVL or ACADL or ACAD9 | 12054595
MAR01255: hydroxyacyl-CoA dehydrogenase trifunctional multienzyme complex | (18E)-20-oxo-20-CoA-LTB4 + H2O -> 20-CoA-20-oxo-18r-hydroxy-LTB4 | mitochondria | 4.2.1.17 | HADHA | 12054595
MAR01257: 3-hydroxyacyl-CoA dehydrogenase (20-CoA-20-oxo-18r-hydroxy-LTB4) | 20-CoA-20-oxo-18r-hydroxy-LTB4 + NAD+ -> 18,20-dioxo-20-CoA-LTB4 + H+ + NADH | mitochondria | 1.1.1.35, 1.1.1.211 | HSD17B10 and HADHA and HADH | 12054595
MAR01259: acetyl-CoA C-acyltransferase (18,20-dioxo-20-CoA-LTB4) | 18,20-dioxo-20-CoA-LTB4 + CoA -> 18-CoA-18-oxo-dinor-LTB4 + acetyl-CoA | mitochondria | 2.3.1.16, 1.1.1.211 | HADHA and HADHB and ACAA2 | 12054595
MAR01246: carbonyl reductase (NADPH) (20-COOH-10,11-dihydro-LTB4) | 20-COOH-10,11-dihydro-LTB4 + NADP+ -> 20-COOH-LTB4 + H+ + NADPH | peroxisome | 1.1.1.184 | DHRS4 or CBR1 or CBR3 | 9862787, 8847485
MAR01251: long-chain-fatty-acid-CoA ligase (20-COOH-LTB4) | 20-COOH-LTB4 + ATP + CoA -> 20-CoA-20-oxo-LTB4 + AMP + PPi | peroxisome | 6.2.1.3 | ACSL4 or ACSBG1 or ACSL3 or ACSBG2 or SLC27A2 or ACSL1 or ACSL6 or ACSL5 | 9784915
MAR01254: acyl-CoA oxidase (20-CoA-20-oxo-LTB4) | 20-CoA-20-oxo-LTB4 + FAD -> (18E)-20-oxo-20-CoA-LTB4 + FADH2 | peroxisome | 1.3.3.6 | ACOX3 or ACOX1 | 12054595
MAR01256: enoyl-CoA hydratase ((18E)-20-oxo-20-CoA-LTB4) | (18E)-20-oxo-20-CoA-LTB4 + H2O -> 20-CoA-20-oxo-18r-hydroxy-LTB4 | peroxisome | 4.2.1.17 | HADHA and EHHADH and ECI1 and ECI2 | 12054595
MAR01258: 3-hydroxyacyl-CoA dehydrogenase (20-CoA-20-oxo-18r-hydroxy-LTB4) | 20-CoA-20-oxo-18r-hydroxy-LTB4 + NAD+ -> 18,20-dioxo-20-CoA-LTB4 + H+ + NADH | peroxisome | 1.1.1.35, 1.1.1.211 | ACAA1 and EHHADH and HSD17B4 | 12054595
MAR01260: acetyl-CoA C-acyltransferase (18,20-dioxo-20-CoA-LTB4) | 18,20-dioxo-20-CoA-LTB4 + CoA -> 18-CoA-18-oxo-dinor-LTB4 + acetyl-CoA | peroxisome | 2.3.1.16 | ACAA1 and MYO5B | 12054595
MAR03469: acetyl-CoA C-acyltransferase ((4Z,7Z,10Z)-hexadecatrienoyl-CoA) | (4Z,7Z,10Z)-hexadecatrienoyl-CoA + acetyl-CoA <-> 3-oxo-(6Z,9Z,12Z)-octadecatrienoyl-CoA + CoA | peroxisome | 2.3.1.16 | ACAA1 and MYO5B | 10407780, 7775433
MAR03468: 3-hydroxyacyl-CoA dehydrogenase (3(S)-hydroxy-(6Z,9Z,12Z)-octadecatrienoyl-CoA) | 3(S)-hydroxy-(6Z,9Z,12Z)-octadecatrienoyl-CoA + NAD+ <-> 3-oxo-(6Z,9Z,12Z)-octadecatrienoyl-CoA + H+ + NADH | peroxisome | 1.1.1.35, 1.1.1.211 | ACAA1 and EHHADH and HSD17B4 | 10407780, 7775433
MAR01250: long-chain-fatty-acid-CoA ligase (20-COOH-LTB4) | 20-COOH-LTB4 + ATP + CoA -> 20-CoA-20-oxo-LTB4 + AMP + PPi | endoplasmic reticulum | 6.2.1.3 | ACSL4 or ACSBG1 or ACSL3 or ACSBG2 or SLC27A2 or ACSL1 or ACSL6 or ACSL5 | 9784915
MAR01271: acyl-CoA oxidase (10,11-dihydro-LTB4-CoA) | 10,11-dihydro-LTB4-CoA + FAD -> 5(S),12(R)-dihydroxy-eicosa-2,8-trans-6,14-cis-tetraenoyl-CoA + FADH2 | peroxisome | 1.3.3.6 | ACOX3 or ACOX1 | 11368003, 9862787
MAR01274: 3-hydroxyacyl-CoA dehydrogenase | 3(S),5(S),12(R)-trihydroxy-eicosa-8-trans-6,14-cis-trienoyl-CoA + NAD+ -> 3-oxo-5(S),12(R)-dihydroxy-eicosa-8-trans-6,14-cis-trienoyl-CoA + H+ + NADH | mitochondria | 1.1.1.35, 1.1.1.211 | HSD17B10 and HADHA and HADH | 11368003, 9862787
MAR01276: acetyl-CoA C-acyltransferase | 3-oxo-5(S),12(R)-dihydroxy-eicosa-8-trans-6,14-cis-trienoyl-CoA + CoA -> 3(S),10(R)-OH-octadeca-6-trans-4,12-cis-trienoyl-CoA + acetyl-CoA | mitochondria | 2.3.1.16, 1.1.1.211 | HADHA and HADHB and ACAA2 | 9862787, 11368003
MAR01275: 3-hydroxyacyl-CoA dehydrogenase | 3(S),5(S),12(R)-trihydroxy-eicosa-8-trans-6,14-cis-trienoyl-CoA + NAD+ -> 3-oxo-5(S),12(R)-dihydroxy-eicosa-8-trans-6,14-cis-trienoyl-CoA + H+ + NADH | peroxisome | 1.1.1.35, 1.1.1.211 | ACAA1 and EHHADH and HSD17B4 | 11368003, 9862787
MAR01277: acetyl-CoA C-acyltransferase | 3-oxo-5(S),12(R)-dihydroxy-eicosa-8-trans-6,14-cis-trienoyl-CoA + CoA -> 3(S),10(R)-OH-octadeca-6-trans-4,12-cis-trienoyl-CoA + acetyl-CoA | peroxisome | 2.3.1.16 | ACAA1 and MYO5B | 9862787, 11368003
MAR01290: long-chain-fatty-acid-CoA ligase (20-COOH-LTE4) | 20-COOH-LTE4 + ATP + CoA -> 20-COOH-LTE4-CoA + AMP + PPi | peroxisome | 6.2.1.3 | ACSL4 or ACSBG1 or ACSL3 or ACSBG2 or SLC27A2 or ACSL1 or ACSL6 or ACSL5 | 9784915
MAR01291: acyl-CoA oxidase (20-COOH-LTE4-CoA) | 20-COOH-LTE4-CoA + FAD -> (18E)-20-oxo-20-CoA-LTE4 + FADH2 | peroxisome | 1.3.3.6 | ACOX3 or ACOX1 | 12054595
MAR01292: enoyl-CoA hydratase ((18E)-20-oxo-20-CoA-LTE4) | (18E)-20-oxo-20-CoA-LTE4 + H2O -> 18(R)-hydroxy-20-oxo-20-CoA-LTE4 | peroxisome | 4.2.1.17 | HADHA and EHHADH and ECI1 and ECI2 | 12054595
MAR01293: 3-hydroxyacyl-CoA dehydrogenase (18(R)-hydroxy-20-oxo-20-CoA-LTE4) | 18(R)-hydroxy-20-oxo-20-CoA-LTE4 + NAD+ -> 20-COOH-18-oxo-LTE4-CoA + H+ + NADH | peroxisome | 1.1.1.35, 1.1.1.211 | ACAA1 and EHHADH and HSD17B4 | 12054595, 12054595
MAR01295: palmitoyl-CoA hydrolase (18-COOH-LTE4) | 18-COOH-LTE4 + CoA + H+ <-> H2O + omega-COOH-dinor-LTE4-CoA | peroxisome | 3.1.2.2 | ACOT7 or ACOT2 or BAAT or ACOT4 or ACOT1 or ACOT6 | 11673457
MAR01296: acyl-CoA oxidase (omega-COOH-dinor-LTE4-CoA) | FAD + omega-COOH-dinor-LTE4-CoA -> 18-COOH-(16E)-dinor-LTE5-CoA + FADH2 | peroxisome | 1.3.3.6 | ACAA1 or ACOX3 or ACOX1 or ACOX2 | 12054595
MAR01298: Delta(3)-Delta(2)-enoyl-CoA isomerase (16e-18-oxo-18-CoA-dinor-LTE4) | 16e-18-oxo-18-CoA-dinor-LTE4 <-> 18-COOH-(15E)-dinor-LTE4-CoA | peroxisome | 5.3.3.8 | HADHA and EHHADH and ECI1 and ECI2 | 12054595
MAR01299: enoyl-CoA hydratase (16e-18-oxo-18-CoA-dinor-LTE4) | 16e-18-oxo-18-CoA-dinor-LTE4 + H2O -> 16(S)-hydroxy-18-oxo-18-CoA-LTE4 | peroxisome | 4.2.1.17 | HADHA and EHHADH and ECI1 and ECI2 | 12054595
MAR01300: 3-hydroxyacyl-CoA dehydrogenase (16(S)-hydroxy-18-oxo-18-CoA-LTE4) | 16(S)-hydroxy-18-oxo-18-CoA-LTE4 + NAD+ -> 16,18-oxo-18-CoA-dinor-LTE4 + H+ + NADH | peroxisome | 1.1.1.35, 1.1.1.211 | ACAA1 and EHHADH and HSD17B4 | 12054595, 12054595
MAR01301: acetyl-CoA C-acyltransferase (16e-18-oxo-18-CoA-dinor-LTE4) | 16e-18-oxo-18-CoA-dinor-LTE4 + CoA + H2O -> acetyl-CoA + 5 H+ + omega-COOH-tetranor-LTE3-CoA | peroxisome | 2.3.1.16 | ACAA1 and MYO5B | -
MAR01302: choloyl-CoA hydrolase (omega-COOH-tetranor-LTE3-CoA) | H+ + H2O + omega-COOH-tetranor-LTE3-CoA -> CoA + omega-COOH-tetranor-LTE3 | peroxisome | 3.1.2.27, 2.3.1.65 | ACOT8 or BAAT | -
MAR01303: acyl-CoA oxidase (omega-COOH-tetranor-LTE3-CoA) | FAD + 3 H+ + omega-COOH-tetranor-LTE3-CoA -> (13E)-tetranor-16-oxo-16-CoA-LTE4 + FADH2 | peroxisome | 1.3.3.6 | ACOX3 or ACOX1 | -
MAR01304: palmitoyl-CoA hydrolase ((13E)-tetranor-16-oxo-16-CoA-LTE4) | (13E)-tetranor-16-oxo-16-CoA-LTE4 + H2O -> (13E)-tetranor-16-carboxy-LTE4 + CoA + H+ | peroxisome | 3.1.2.2 | ACOT7 or ACOT2 or BAAT or ACOT4 or ACOT1 or ACOT6 | 11673457
MAR01319: 6-oxo-prostaglandin E1 reduction | 6-oxo-prostaglandin E1 + H+ + NADH <-> 6-oxo-prostaglandin F1alpha + NAD+ | cytosol | - | - | -
MAR01320: 6-oxo-prostaglandin F1alpha reduction | 6-oxo-prostaglandin F1alpha + 2 H+ + 2 NADH <-> H2O + 2 NAD+ + prostaglandin F1alpha | cytosol | - | - | -
MAR01337: 13,14-dihydro-15-keto-PGD2 to 15-dehydro-prostaglandin D2 conversion | 13,14-dihydro-15-keto-PGD2 <-> 15-dehydro-prostaglandin D2 + 2 H+ | cytosol | - | - | -
MAR01339: thromboxane A synthase (12(S)-HHT) | 12(S)-HHT + H+ + malonic-dialdehyde <-> prostaglandin H2 | cytosol | 5.3.99.5 | TBXAS1 | 6812567, 6440597, 11097184, 6440597
MAR01342: prostaglandin-PGE2-1-glyceryl ester hydrolysis | H2O + prostaglandin-PGE2-1-glyceryl ester <-> glycerol + H+ + prostaglandin E2 | cytosol | 3.1.-.- | - | 11447235
MAR01341: prostaglandin-PGE2-glyceryl ester hydrolysis | H2O + prostaglandin-PGE2-glyceryl ester <-> glycerol + H+ + prostaglandin E2 | cytosol | 3.1.-.- | - | 11447235
MAR01344: 15-hydroxyprostaglandin dehydrogenase (15-oxo-prostaglandin E2-glyceryl ester) | 15-oxo-prostaglandin E2-glyceryl ester + H+ + NADPH <-> NADP+ + prostaglandin-PGE2-glyceryl ester | cytosol | 1.1.1.141 | HPGD | -
MAR01345: prostaglandin-PGB2-glyceryl ester hydrolysis | H2O + prostaglandin-PGB2-glyceryl ester <-> prostaglandin-PGE2-glyceryl ester | cytosol | - | - | 11447235
MAR01375: 15-deoxy-prostaglandin J2 hydrolysis | 15-deoxy-prostaglandin J2 + H2O <-> prostaglandin J2 | cytosol | - | - | 10200320, 8521498, 11786541
MAR01376: 15-deoxy-prostaglandin J2 hydrolysis | 15-deoxy-prostaglandin J2 + H2O <-> delta-12-prostaglandin J2 | cytosol | - | - | 11786541, 8521498, 11786541, 8521498
MAR01389: 15(S)-HETrE hydrolysis | 15(S)-HETrE + H2O <-> 15-HpETrE + 2 H+ | cytosol | - | - | 10617998, 1329675
MAR01477: cytochrome P450 (lanosterol) | H+ + lanosterol + NADPH + O2 -> 4,4-dimethyl-14alpha-hydroxymethyl-5alpha-cholesta-8,24-dien-3beta-ol + H2O + NADP+ | cytosol | 1.14.14.154 | CYP51A1 | -
MAR01478: cytochrome P450 | 4,4-dimethyl-14alpha-hydroxymethyl-5alpha-cholesta-8,24-dien-3beta-ol + H+ + NADPH + O2 -> 4,4-dimethyl-14alpha-formyl-5alpha-cholesta-8,24-dien-3beta-ol + 2 H2O + NADP+ | cytosol | 1.14.14.154 | CYP51A1 | -
MAR01493: 4alpha-methylsterol monooxygenase | 4alpha-hydroxymethyl-4beta-methyl-5alpha-cholesta-8,24-dien-3beta-ol + H+ + NADPH + O2 -> 4alpha-formyl-4beta-methyl-5alpha-cholesta-8,24-dien-3beta-ol + 2 H2O + NADP+ | cytosol | 1.14.18.9 | MSMO1 or FAXDC2 | -
MAR01494: 4alpha-methylsterol monooxygenase | 4alpha-formyl-4beta-methyl-5alpha-cholesta-8,24-dien-3beta-ol + H+ + NADPH + O2 -> 4alpha-carboxy-4beta-methyl-5alpha-cholesta-8,24-dien-3beta-ol + H2O + NADP+ | cytosol | 1.14.18.9 | MSMO1 or FAXDC2 | -
MAR01502: 4alpha-methylsterol monooxygenase (4alpha-methylzymosterol) | 4alpha-methylzymosterol + H+ + NADPH + O2 -> 4alpha-hydroxymethyl-5alpha-cholesta-8,24-dien-3beta-ol + H2O + NADP+ | cytosol | 1.14.18.9 | MSMO1 or FAXDC2 | -
MAR01503: 4alpha-methylsterol monooxygenase | 4alpha-hydroxymethyl-5alpha-cholesta-8,24-dien-3beta-ol + H+ + NADPH + O2 -> 4alpha-formyl-5alpha-cholesta-8,24-dien-3beta-ol + 2 H2O + NADP+ | cytosol | 1.14.18.9 | MSMO1 or FAXDC2 | -
MAR01504: 4alpha-methylsterol monooxygenase | 4alpha-formyl-5alpha-cholesta-8,24-dien-3beta-ol + H+ + NADPH + O2 -> 4alpha-carboxy-5alpha-cholesta-8,24-dien-3beta-ol + H2O + NADP+ | cytosol | 1.14.18.9 | MSMO1 or FAXDC2 | -
MAR01536: cytochrome P450 (24,25-dihydrolanosterol) | 24,25-dihydrolanosterol + H+ + NADPH + O2 -> 4,4-dimethyl-14alpha-hydroxymethyl-5alpha-cholesta-8-en-3beta-ol + H2O + NADP+ | cytosol | 1.14.14.154 | CYP51A1 | -
MAR01538: cytochrome P450 | 4,4-dimethyl-14alpha-hydroxymethyl-5alpha-cholesta-8-en-3beta-ol + H+ + NADPH + O2 -> 4,4-dimethyl-14alpha-formyl-5alpha-cholesta-8-en-3beta-ol + 2 H2O + NADP+ | cytosol | 1.14.14.154 | CYP51A1 | -
MAR01539: cytochrome P450 (4,4-dimethyl-14alpha-formyl-5alpha-cholesta-8-en-3beta-ol) | 4,4-dimethyl-14alpha-formyl-5alpha-cholesta-8-en-3beta-ol + NADPH + O2 -> 4,4-dimethyl-5alpha-cholesta-8,14-dien-3-beta-ol + formate + H2O + NADP+ | cytosol | 1.14.14.154 | CYP51A1 | -
MAR01543: 4alpha-methylsterol monooxygenase (4,4-dimethyl-5alpha-cholesta-8-en-3-beta-ol) | 4,4-dimethyl-5alpha-cholesta-8-en-3-beta-ol + H+ + NADPH + O2 -> 4alpha-hydroxymethyl-4beta-methyl-5alpha-cholesta-8-en-3beta-ol + H2O + NADP+ | cytosol | 1.14.18.9 | MSMO1 or FAXDC2 | -
MAR01544: 4alpha-methylsterol monooxygenase | 4alpha-hydroxymethyl-4beta-methyl-5alpha-cholesta-8-en-3beta-ol + H+ + NADPH + O2 -> 4alpha-formyl-4beta-methyl-5alpha-cholesta-8-en-3beta-ol + 2 H2O + NADP+ | cytosol | 1.14.18.9 | MSMO1 or FAXDC2 | -
MAR01545: 4alpha-methylsterol monooxygenase | 4alpha-formyl-4beta-methyl-5alpha-cholesta-8-en-3beta-ol + H+ + NADPH + O2 -> 4alpha-carboxy-4beta-methyl-5alpha-cholesta-8-en-3beta-ol + H2O + NADP+ | cytosol | 1.14.18.9 | MSMO1 or FAXDC2 | -
MAR01546: NAD(P) dependent steroid dehydrogenase-like | 4alpha-carboxy-4beta-methyl-5alpha-cholesta-8-en-3beta-ol + NADP+ -> 4alpha-methyl-5alpha-cholesta-8-en-3-one + CO2 + H+ + NADPH | cytosol | 1.1.1.170 | NSDHL | -
MAR01547: hydroxysteroid 17-beta dehydrogenase (4alpha-methyl-5alpha-cholesta-8-en-3-one) | 4alpha-methyl-5alpha-cholesta-8-en-3-one + H+ + NADPH -> 4alpha-methyl-cholesta-8-enol + NADP+ | cytosol | 1.1.1.270 | HSD17B7 | -
MAR01548: 4alpha-methylsterol monooxygenase (4alpha-methyl-cholesta-8-enol) | 4alpha-methyl-cholesta-8-enol + H+ + NADPH + O2 -> 4alpha-hydroxymethyl-5alpha-cholesta-8-en-3beta-ol + H2O + NADP+ | cytosol | 1.14.18.9 | MSMO1 or FAXDC2 | -
MAR01550: 4alpha-methylsterol monooxygenase (4alpha-formyl-5alpha-cholesta-8-en-3beta-ol) | 4alpha-formyl-5alpha-cholesta-8-en-3beta-ol + H+ + NADPH + O2 -> 4alpha-carboxy-5alpha-cholesta-8-en-3beta-ol + H2O + NADP+ | cytosol | 1.14.18.9 | MSMO1 or FAXDC2 | -
MAR01551: NAD(P) dependent steroid dehydrogenase-like | 4alpha-carboxy-5alpha-cholesta-8-en-3beta-ol + NADP+ -> 5alpha-cholesta-8-en-3-one + CO2 + H+ + NADPH | cytosol | 1.1.1.170 | NSDHL | -
MAR01610: cytochrome P450 (5beta-cholestane-3alpha,7alpha,12alpha,26-tetrol) | 5beta-cholestane-3alpha,7alpha,12alpha,26-tetrol + NADP+ -> 3alpha,7alpha,12alpha-trihydroxy-5beta-cholestan-26-al + H+ + NADPH | mitochondria | 1.14.15.15 | CYP27A1 | 1708392, 9660774
MAR01681: cytochrome P450 (5beta-cholestane-3alpha,7alpha-diol) | 5beta-cholestane-3alpha,7alpha-diol + H+ + NADPH + O2 -> 5beta-cholestane-3alpha,7alpha,26-triol + H2O + NADP+ | cytosol | 1.14.15.15 | CYP27A1 | 1708392, 2019602, 9660774